Path2Models BMID000000142026: Tetracycline biosynthesis
Organism: Synechococcus sp. (strain WH8102)
1 reaction and 4 genes.
The model assigns no subsystems; reactions are grouped by the KEGG pathway of their KEGG reaction, so a group may be only a fragment of its pathway. Arrows are two-way because the pipeline did not curate directions.

- H(+) + malonyl-CoA(5-) + ADP + phosphate <-> acetyl-CoA(4-) + ATP + bicarbonate in the intracellular. Acetyl-CoA:carbon-dioxide ligase (ADP-forming) (EC 6.4.1.2), encoded by SYNW0034 or SYNW0336 or SYNW0788 or SYNW1736.

Genes: SYNW0034, SYNW0336, SYNW0788, SYNW1736